AGORA2 Acinetobacter baumannii NIPH 67: Fructose and mannose metabolism
Organism: Acinetobacter baumannii NIPH 67
3 reactions and 4 genes.

- D-Fructose 1-phosphate <=> Dihydroxyacetone phosphate + D-Glyceraldehyde in the cytosol. D-Fructose 1-Phosphate D-Glyceraldehyde-3-Phosphate-Lyase (EC 4.1.2.13), encoded by F917_RS14505.
- D-Mannose 1-phosphate <=> D-Mannose 6-phosphate in the cytosol. Phosphomannomutase (EC 5.4.2.8), encoded by F917_RS18510 or F917_RS22120.
- D-Mannose 6-phosphate <=> D-Fructose 6-phosphate in the cytosol. Mannose-6-Phosphate Isomerase (EC 5.3.1.8), encoded by F917_RS18115.

Genes: F917_RS14505, F917_RS18115, F917_RS18510, F917_RS22120